Nucleotide interconversion in Leuconostoc citreum LBAE C10
Subsystem of AGORA2 Leuconostoc citreum LBAE C10, a genome-scale metabolic model of Leuconostoc citreum LBAE C10, version 2.01. It holds 55 reactions and 24 genes.
Reactions are grouped by the subsystem they have in other AGORA2 strains.

reaction | equation | compartment | EC | gene rule | PMID
23PDE2: 2,3-Cyclic UMP 3-nucleotidohydrolase | 2,3-cyclic UMP(1-) + H2O => 3-UMP(2-) + H+ | cytoplasm | 3.1.4.16 | LEUCOC10_RS05740 | -
23PDE4: 2,3-Cyclic CMP 3-nucleotidohydrolase | 2,3-Cyclic CMP + H2O => 3-cmp + H+ | cytoplasm | 3.1.4.16 | LEUCOC10_RS05740 | -
23PDE7: 2,3-Cyclic AMP 3-nucleotidohydrolase | 2,3-Cyclic AMP + H2O => 3-AMP(2-) + H+ | cytoplasm | 3.1.4.16 | LEUCOC10_RS05740 | -
23PDE9: 2,3-Cyclic GMP 3-nucleotidohydrolase | 2,3-Cyclic GMP + H2O => 3-GMP + H+ | cytoplasm | 3.1.4.16 | LEUCOC10_RS05740 | -
ADD: adenine deaminase | Adenine + H2O + H+ => Hypoxanthine + Ammonium | cytoplasm | 3.5.4.2 | LEUCOC10_RS08590 | -
ADK1: Adenylate Kinase | AMP + ATP <=> 2 ADP | cytoplasm | 2.7.4.3 | LEUCOC10_RS00665 | -
ADK2: adenylate kinase (Inorganic triphosphate) | AMP + triphosphate(5-) <=> ADP + Diphosphate | cytoplasm | 2.7.4.3 | LEUCOC10_RS00665 | -
ADPRDP: ADPribose Diphosphatase | ADPribose + H2O => AMP + 2 H+ + alpha-D-Ribose 5-phosphate | cytoplasm | 3.6.1.13 | LEUCOC10_RS03765 | -
ADSS: Adenylosuccinate Synthase | L-aspartate + GTP + IMP => N6-(1,2-Dicarboxyethyl)-AMP + GDP + 2 H+ + phosphate | cytoplasm | 6.3.4.4 | LEUCOC10_RS05650 | -
BPNT: 3, 5-Bisphosphate Nucleotidase | H2O + adenosine 3,5-bismonophosphate(4-) => AMP + phosphate | cytoplasm | 3.1.3.7, 3.1.3.97 | - | -
CYTDK1: ATPcytidine 5-Phosphotransferase | ATP + Cytidine => ADP + CMP + H+ | cytoplasm | 2.7.1.213, 2.7.1.48 | LEUCOC10_RS07930 | -
CYTDK2: cytidine kinase (GTP) | Cytidine + GTP => CMP + GDP + H+ | cytoplasm | 2.7.1.213, 2.7.1.48 | LEUCOC10_RS07930 | -
CYTK1: Cytidylate Kinase (CMP) | ATP + CMP <=> ADP + CDP | cytoplasm | 2.7.4.14, 2.7.4.25 | LEUCOC10_RS01760 | -
NDPK3: Nucleoside-Diphosphate Kinase (ATP:CDP) | ATP + CDP <=> ADP + CTP | cytoplasm | 2.7.4.6 | LEUCOC10_RS08795 | -
RNTR3: ribonucleoside-triphosphate reductase (CTP) | CTP + Reduced thioredoxin => dCTP + H2O + Oxidized thioredoxin | cytoplasm | 1.17.4.2 | LEUCOC10_RS06665 | -
NDPK7: Nucleoside-Diphosphate Kinase (ATP:dCDP) | ATP + dCDP <=> ADP + dCTP | cytoplasm | 2.7.4.6 | LEUCOC10_RS08795 | -
RNDR3: Ribonucleoside-Diphosphate Reductase (CDP) | CDP + Reduced thioredoxin => dCDP + H2O + Oxidized thioredoxin | cytoplasm | 1.17.4.1 | LEUCOC10_RS00570 and LEUCOC10_RS00565 and LEUCOC10_RS00560 | -
CYTK2: Cytidylate Kinase (dCMP) | ATP + dCMP <=> ADP + dCDP | cytoplasm | 2.7.4.13, 2.7.4.14, 2.7.4.25 | LEUCOC10_RS01760 | -
DURIK1: Deoxyuridine Kinase (ATP:Deoxyuridine) | ATP + Deoxyuridine => ADP + dUMP + H+ | cytoplasm | 2.7.1.145, 2.7.1.21 | LEUCOC10_RS00120 | -
TMDS: Thymidylate Synthase | dUMP + 5,10-Methylenetetrahydrofolate => 7,8-Dihydrofolate + dTMP | cytoplasm | 2.1.1.45 | LEUCOC10_RS06620 | -
DTMPK: DTMP Kinase | ATP + dTMP => ADP + dTDP | cytoplasm | 2.7.4.12, 2.7.4.13, 2.7.4.9 | LEUCOC10_RS00345 | -
NDPK4: Nucleoside-Diphosphate Kinase (ATP:dTDP) | ATP + dTDP <=> ADP + dTTP | cytoplasm | 2.7.4.6 | LEUCOC10_RS08795 | -
IMPD: IMP Dehydrogenase | H2O + IMP + NAD+ => H+ + NADH + Xanthosine 5-phosphate | cytoplasm | 1.1.1.205 | LEUCOC10_RS02550 | -
GMPS2: GMP Synthase | ATP + L-glutamine + H2O + Xanthosine 5-phosphate => AMP + L-glutamate + GMP + 2 H+ + Diphosphate | cytoplasm | 6.3.5.2 | - | -
GK1: Guanylate Kinase (GMP:ATP) | ATP + GMP <=> ADP + GDP | cytoplasm | 2.7.4.8 | LEUCOC10_RS01970 or LEUCOC10_RS09170 | -
GK2: guanylate kinase (GMPdATP) | dATP + GMP <=> dADP + GDP | cytoplasm | 2.7.4.8 | LEUCOC10_RS01970 or LEUCOC10_RS09170 | -
NDPK8: Nucleoside-Diphosphate Kinase (ATP:dADP) | ATP + dADP <=> ADP + dATP | cytoplasm | 2.7.4.6 | LEUCOC10_RS08795 | -
r0345: ATP:AMP Phosphotransferase Ec:2.7.4.11 | ATP + dAMP(2-) <=> ADP + dADP | cytoplasm | 2.7.4.11 | LEUCOC10_RS00665 | -
NTD9: 5-Nucleotidase (GMP) | GMP + H2O => Guanosine + phosphate | cytoplasm | 3.1.3.5 | LEUCOC10_RS06370 | -
GNNUC: Guanosine ribohydrolase | Guanosine + H2O => Guanine + D-ribose | cytoplasm | 3.2.2.1 | LEUCOC10_RS04065 or LEUCOC10_RS04265 | -
NTD10: 5-Nucleotidase (XMP) | H2O + Xanthosine 5-phosphate => phosphate + xanthosine | cytoplasm | 3.1.3.5 | LEUCOC10_RS06370 | -
XTSNH: Xanthosine hydrolase | H2O + xanthosine => D-ribose + Xanthine | cytoplasm | 3.2.2.8 | LEUCOC10_RS04065 or LEUCOC10_RS04265 | -
INSH: Inosine hydrolase | H2O + Inosine => Hypoxanthine + D-ribose | cytoplasm | 3.2.2.8 | LEUCOC10_RS04065 or LEUCOC10_RS04265 | -
NDPK1: Nucleoside-Diphosphate Kinase (ATP:GDP) | ATP + GDP <=> ADP + GTP | cytoplasm | 2.7.4.6 | LEUCOC10_RS08795 | -
NDPK2: Nucleoside-Diphosphate Kinase (ATP:UDP) | ATP + UDP <=> ADP + UTP | cytoplasm | 2.7.4.6 | LEUCOC10_RS08795 | -
CTPS1: CTP Synthase (NH3) | ATP + Ammonium + UTP => ADP + CTP + 2 H+ + phosphate | cytoplasm | 6.3.4.2 | LEUCOC10_RS06685 | -
CYTDK4: UTPcytidine 5-phosphotransferase | Cytidine + UTP => CMP + H+ + UDP | cytoplasm | 2.7.1.48 | LEUCOC10_RS07930 | -
RNTR4: ribonucleoside-triphosphate reductase (UTP) | Reduced thioredoxin + UTP => dUTP + H2O + Oxidized thioredoxin | cytoplasm | 1.17.4.2 | LEUCOC10_RS06665 | -
NDPK6: Nucleoside-Diphosphate Kinase (ATP:dUDP) | ATP + dUDP <=> ADP + dUTP | cytoplasm | 2.7.4.6 | LEUCOC10_RS08795 | -
NTD7: 5-Nucleotidase (AMP) | AMP + H2O => Adenosine + phosphate | cytoplasm | 3.1.3.5 | LEUCOC10_RS06370 | -
RNDR1: Ribonucleoside-Diphosphate Reductase (ADP) | ADP + Reduced thioredoxin => dADP + H2O + Oxidized thioredoxin | cytoplasm | 1.17.4.1 | LEUCOC10_RS00570 and LEUCOC10_RS00565 and LEUCOC10_RS00560 | -
RNDR2: Ribonucleoside-Diphosphate Reductase (GDP) | GDP + Reduced thioredoxin => dGDP + H2O + Oxidized thioredoxin | cytoplasm | 1.17.4.1 | LEUCOC10_RS00570 and LEUCOC10_RS00560 and LEUCOC10_RS00565 | -
DGK1: Deoxyguanylate Kinase (dGMP:ATP) | ATP + dGMP <=> ADP + dGDP | cytoplasm | 2.7.4.12, 2.7.4.13, 2.7.4.8 | LEUCOC10_RS09170 or LEUCOC10_RS01970 | -
NDPK5: Nucleoside-Diphosphate Kinase (ATP:dGDP) | ATP + dGDP <=> ADP + dGTP | cytoplasm | 2.7.4.6 | LEUCOC10_RS08795 | -
RNDR4: Ribonucleoside-Diphosphate Reductase (UDP) | Reduced thioredoxin + UDP => dUDP + H2O + Oxidized thioredoxin | cytoplasm | 1.17.4.1 | LEUCOC10_RS00570 and LEUCOC10_RS00565 and LEUCOC10_RS00560 | -
RNTR1: ribonucleoside-triphosphate reductase (ATP) | ATP + Reduced thioredoxin => dATP + H2O + Oxidized thioredoxin | cytoplasm | 1.17.4.2 | LEUCOC10_RS06665 | -
RNTR2: ribonucleoside-triphosphate reductase (GTP) | GTP + Reduced thioredoxin => dGTP + H2O + Oxidized thioredoxin | cytoplasm | 1.17.4.2 | LEUCOC10_RS06665 | -
TMDK1: Thymidine Kinase (ATP:Thymidine) | ATP + Thymidine => ADP + dTMP + H+ | cytoplasm | 2.7.1.145, 2.7.1.21 | LEUCOC10_RS00120 | -
UMPK: UMP Kinase | ATP + UMP <=> ADP + UDP | cytoplasm | 2.7.4.14, 2.7.4.22, 2.7.4.4 | - | -
CYTDK3: ITPcytidine 5-phosphotransferase | Cytidine + ITP(3-) => CMP + H+ + IDP(3-) | cytoplasm | 2.7.4.14 | LEUCOC10_RS01760 | -
NDPK9: Nucleoside-Diphosphate Kinase (ATP:IDP) | ATP + IDP(3-) <=> ADP + ITP(3-) | cytoplasm | 2.7.4.6 | LEUCOC10_RS08795 | -
DADNK: Deoxyadenosine Kinase | ATP + 2-deoxyadenosine => ADP + dAMP(2-) + H+ | cytoplasm | 2.7.1.145, 2.7.1.74, 2.7.1.76 | (LEUCOC10_RS05390 or LEUCOC10_RS00300) and (LEUCOC10_RS05390 or LEUCOC10_RS00300) | -
NTD6: 5-Nucleotidase (dAMP) | dAMP(2-) + H2O => 2-deoxyadenosine + phosphate | cytoplasm | 3.1.3.5, 3.1.3.89 | LEUCOC10_RS06370 | -
NTD8: 5-Nucleotidase (dGMP) | dGMP + H2O => Deoxyguanosine + phosphate | cytoplasm | 3.1.3.5, 3.1.3.89 | LEUCOC10_RS06370 | -
r0456: ATP:Deoxyguanosine 5-Phosphotransferase | ATP + Deoxyguanosine => ADP + dGMP + H+ | cytoplasm | 2.7.1.113 | (LEUCOC10_RS05390 or LEUCOC10_RS00300) and (LEUCOC10_RS00300 or LEUCOC10_RS05390) | -

Genes: LEUCOC10_RS05740, LEUCOC10_RS08590, LEUCOC10_RS00665, LEUCOC10_RS03765, LEUCOC10_RS05650, LEUCOC10_RS06685, LEUCOC10_RS07930, LEUCOC10_RS01760, LEUCOC10_RS05390, LEUCOC10_RS00300, LEUCOC10_RS09170, LEUCOC10_RS01970, LEUCOC10_RS00345, LEUCOC10_RS00120, LEUCOC10_RS04065, LEUCOC10_RS04265, LEUCOC10_RS02550, LEUCOC10_RS08795, LEUCOC10_RS06370, LEUCOC10_RS00570, LEUCOC10_RS00565, LEUCOC10_RS00560, LEUCOC10_RS06665, LEUCOC10_RS06620